Path2Models BMID000000142010: Glucosinolate biosynthesis
Organism: Rhizobium etli (strain CIAT 652)
3 reactions and 6 genes.
The model assigns no subsystems; reactions are grouped by the KEGG pathway of their KEGG reaction, so a group may be only a fragment of its pathway. Arrows are two-way because the pipeline did not curate directions.

- 3-methyl-2-oxobutanoate + L-glutamate <-> L-valine zwitterion + 2-oxoglutarate in the intracellular. L-Valine:2-oxoglutarate aminotransferase (EC 2.6.1.42, 2.6.1.6), encoded by RHECIAT_CH0001281 or RHECIAT_CH0002874 or RHECIAT_PC0000782 or MetaCyc_GH4T_5200_MONOMER or MetaCyc_GH4T_1280_MONOMER or MetaCyc_GH4T_2873_MONOMER.
- 2-oxoglutarate + L-isoleucine zwitterion <-> (S)-3-methyl-2-oxovalerate + L-glutamate in the intracellular. L-Isoleucine:2-oxoglutarate aminotransferase (EC 2.6.1.42, 2.6.1.67), encoded by RHECIAT_CH0001281 or RHECIAT_CH0002874 or RHECIAT_PC0000782 or MetaCyc_GH4T_5200_MONOMER or MetaCyc_GH4T_1280_MONOMER or MetaCyc_GH4T_2873_MONOMER.
- 4-methyl-2-oxopentanoate + L-glutamate <-> L-leucine zwitterion + 2-oxoglutarate in the intracellular. L-Leucine:2-oxoglutarate aminotransferase (EC 2.6.1.42, 2.6.1.6, 2.6.1.67), encoded by RHECIAT_CH0001281 or RHECIAT_CH0002874 or RHECIAT_PC0000782 or MetaCyc_GH4T_5200_MONOMER or MetaCyc_GH4T_1280_MONOMER or MetaCyc_GH4T_2873_MONOMER.

Genes: RHECIAT_CH0001281, RHECIAT_CH0002874, RHECIAT_PC0000782, MetaCyc_GH4T_5200_MONOMER, MetaCyc_GH4T_1280_MONOMER, MetaCyc_GH4T_2873_MONOMER